Amino acids and related molecules in Bacteroides neonati MS4
Subsystem of EMBL GEMs Bacteroides neonati MS4, a genome-scale metabolic model of Bacteroides neonati MS4. It holds 5 reactions and 4 genes.
The model file names no subsystems; reactions are grouped by the subsystem or pathway that their identifiers have in BiGG, VMH, KEGG or MetaCyc, so a group may be only a fragment of its pathway.

1. Imidazole glycerol 3 phosphate synthase, EC 2.4.2.-, 4.1.3.-, 4.3.2.
   L-Glutamine + 5-[(5-phospho-1-deoxyribulos-1-ylamino)methylideneamino]-1-(5-phosphoribosyl)imidazole-4-carboxamide -> 5-Amino-1-(5-Phospho-D-ribosyl)imidazole-4-carboxamide + D-erythro-1-(Imidazol-4-yl)glycerol 3-phosphate + L-Glutamate + 2 H+  (cytosol)
   Genes: WP_042372404.1

2. Imidazolonepropionase, EC 3.5.2, 3.5.2.7
   H2O + 4-Imidazolone-5-propanoate -> N-Formimidoyl-L-glutamate  (cytosol)
   Genes: WP_042366902.1

3. Ornithine carbamoyltransferase, EC 2.1.3.3
   Carbamoyl phosphate + L Ornithine <-> L-Citrulline + H+ + Phosphate  (cytosol)
   Genes: WP_042370705.1

4. L methionine R oxide reductase  trdrd
   Reduced thioredoxin + L methionine R oxide -> H2O + L-Methionine + Oxidized thioredoxin  (cytosol)
   Genes: WP_042372382.1

5. L methionine R oxide  H2O2
   Hydrogen peroxide + L-Methionine -> H2O + L methionine R oxide  (cytosol)
   Genes: WP_042372382.1

Genes: WP_042372404.1, WP_042366902.1, WP_042372382.1, WP_042370705.1